Mergem of iBsu1103v2 translated to bigg (mergem v1.1.0) (felipeg210303/GEMcompare): Butanoate metabolism
Organism: an organism or community that the file does not name
5 reactions and 8 genes.
The model file names no subsystems; reactions are grouped by the subsystem or pathway that their identifiers have in BiGG, VMH, KEGG or MetaCyc, so a group may be only a fragment of its pathway.

1. 2-Acetolactate pyruvate-lyase (carboxylating) (APLh), EC 2.2.1.6
   TPP_C12H17N4O7P2S + ALCTT_C5H7O4 <=> Pyruvate_C3H3O3 + 2-Hydroxyethyl-ThPP_C14H21N4O8P2S  (cytosol)
   Genes: (peg.2833 and peg.2834) or peg.3608

2. (R,R)-Butane-2,3-diol:NAD+ oxidoreductase (rxn02112), EC 1.1.1.4
   NAD_C21H26N7O14P2 + BDOH_C4H10O2 <=> NADH_C21H27N7O14P2 + H+_H + ACTN_C4H8O2  (cytosol)
   Genes: peg.624

3. (S)-3-Hydroxybutanoyl-CoANADP+ oxidoreductase (R_HBCO_nadp_m), EC 1.1.1.157
   NADP_C21H26N7O17P3 + (S)-3-Hydroxybutyryl-CoA_C25H39N7O18P3S <=> NADPH_C21H27N7O17P3 + H+_H + Acetoacetyl-CoA_C25H37N7O18P3S  (cytosol)
   Genes: peg.2420

4. Butanoyl-CoAorthophosphate butanoyltransferase (PBUTT), EC 2.3.1.19
   Phosphate_HO4P + H+_H + Butyryl-CoA_C25H39N7O17P3S <=> CoA_C21H33N7O16P3S + Butanoylphosphate_C4H8O5P  (cytosol)
   Genes: peg.2413

5. Carbonic acid hydro-lyase (HCO3E), EC 4.2.1.1
   H+_H + H2CO3_CHO3 <=> H2O_H2O + CO2_CO2  (cytosol)
   Genes: peg.3072 or peg.3473